One subsystem of AGORA2 Streptococcus mutans U138, a genome-scale metabolic model of Streptococcus mutans U138, version 2.01: 14 reactions and 25 genes.

1. Fructose-2, 6-Bisphosphate 2-Phosphatase, EC 3.1.3.46
   beta-D-fructofuranose 2,6-bisphosphate(4-) + Water -> D-Fructose 6-phosphate + hydrogenphosphate  (cytosol)
   Genes: SMU60_RS08305
   KEGG R02731; MetaNetX MNXR99466

2. mannitol-1-phosphate 5-dehydrogenase, EC 1.1.1.17
   D-Mannitol 1-phosphate + Nicotinamide adenine dinucleotide <-> D-Fructose 6-phosphate + proton + Nicotinamide adenine dinucleotide - reduced  (cytosol)
   Genes: (WP_002282496.1 or SMU60_RS07810) or (WP_002282496.1 or SMU60_RS07810)
   MetaNetX MNXR83262

3. Mannose-6-Phosphate Isomerase, EC 5.3.1.8
   D-Mannose 6-phosphate <-> D-Fructose 6-phosphate  (cytosol)
   Genes: SMU60_RS02260 or WP_002268411.1
   KEGG R01819; MetaNetX MNXR101382

4. sorbitol-6-phosphate dehydrogenase, EC 1.1.1.140
   Nicotinamide adenine dinucleotide + D-Sorbitol 6-phosphate <-> D-Fructose 6-phosphate + proton + Nicotinamide adenine dinucleotide - reduced  (cytosol)
   Genes: (SMU60_RS01080 or I6L88_RS07475) or (I6L88_RS07475 or SMU60_RS01080)
   MetaNetX MNXR84172

5. Fucokinase, EC 2.7.1.52
   ATP + L-fucose -> ADP + L-Fucose 1-phosphate + proton  (cytosol)
   Genes: pfkB or WP_002268991.1 or SMU60_RS09220 or SMU60_RS02140
   MetaNetX MNXR99595

6. Hexokinase (D-Mannose:ATP), EC 2.7.1.1, 2.7.1.7
   ATP + D-Mannose -> ADP + proton + D-Mannose 6-phosphate  (cytosol)
   Rhea 11031; KEGG R01326; MetaNetX MNXR95795

7. Alpha-galactosidase (EC 3.2.1.22)
   Water + mannotriose (beta-1,4) <-> D-Galactose + Melibiose  (cytosol)
   Genes: WP_002265092.1 or SMU60_RS01775
   MetaNetX MNXR79744

8. D-Sorbitol Dehydrogenase (D-Fructose Producing), EC 1.1.1.14, 1.1.1.15
   Nicotinamide adenine dinucleotide + D-glucitol -> D-Fructose + proton + Nicotinamide adenine dinucleotide - reduced  (cytosol)
   KEGG R00875; MetaNetX MNXR104283

9. Hexokinase (D-Fructose:ATP), EC 2.7.1.1, 2.7.1.4
   ATP + D-Fructose -> ADP + D-Fructose 6-phosphate + proton  (cytosol)
   Genes: SMU60_RS02255 or WP_002268412.1
   KEGG R00867; MetaNetX MNXR100614

10. Ketohexokinase, EC 2.7.1.3
   ATP + D-Fructose -> ADP + D-Fructose 1-phosphate + proton  (cytosol)
   Genes: SMU60_RS07560
   Rhea 18148; KEGG R00866; MetaNetX MNXR100936

11. D-Fructose 1-Phosphate D-Glyceraldehyde-3-Phosphate-Lyase, EC 4.1.2.13
   D-Fructose 1-phosphate <-> Dihydroxyacetone phosphate + D-Glyceraldehyde  (cytosol)
   Genes: SMU60_RS00390 or SMU60_RS00910
   Rhea 30854; KEGG R02568; MetaNetX MNXR99460

12. Triokinase, EC 2.7.1.28
   ATP + D-Glyceraldehyde -> ADP + Glyceraldehyde 3-phosphate + proton  (cytosol)
   Genes: SMU60_RS08125 or WP_002282462.1 or SMU60_RS03685
   KEGG R01059; MetaNetX MNXR104940

13. xylose isomerase, EC 5.3.1.5
   D-glucose <-> D-Fructose  (cytosol)
   Genes: WP_002269836.1 or SMU60_RS01085
   MetaNetX MNXR93649

14. salicylaldehyde:NAD+ oxidoreductase
   Water + Nicotinamide adenine dinucleotide + Salicylaldehyde <-> 2 proton + Nicotinamide adenine dinucleotide - reduced + Salicylic acid, o-Hydroxybenzoic acid  (cytosol)
   Genes: SMU60_RS06705 or I6L88_RS04405

Genes: SMU60_RS00390, SMU60_RS00910, SMU60_RS08305, pfkB, WP_002268991.1, SMU60_RS09220, SMU60_RS02140, SMU60_RS02255, WP_002268412.1, SMU60_RS07560, WP_002282496.1, SMU60_RS07810, SMU60_RS02260, WP_002268411.1, WP_002265092.1, SMU60_RS01775, SMU60_RS01080, I6L88_RS07475, SMU60_RS06705, I6L88_RS04405, SMU60_RS08125, WP_002282462.1, SMU60_RS03685, WP_002269836.1, SMU60_RS01085

Subsystem: Fructose and mannose metabolism